filtered-Reactions.tbl (DriesClose/Validation-PaRMMoSaHN): poly(3-O-beta-D-glucopyranosyl-N-acetylgalactosamine 1-phosphate) wall teichoic acid biosynthesis
Organism: an organism or community that the file does not name
5 reactions and 17 genes.

- H2O + ATP -> Phosphate + H+ + ADP in the cytosol. ATP phosphohydrolase (protein-secreting) (EC 7.1.2.2, 3.6.3.14), encoded by (BCPNCO_14665 and BCPNCO_14675) or BCPNCO_03545 or BCPNCO_08085 or BCPNCO_08355 or BCPNCO_08820 or BCPNCO_11130 or BCPNCO_11895 or BCPNCO_12245 or BCPNCO_14115 or BCPNCO_14120 or BCPNCO_16770 or BCPNCO_17450 or BCPNCO_19485.
- H2O + UDP-N-acetylglucosamine -> UDP + N-Acetyl-D-mannosamine in the cytosol. UDP-N-acetyl-D-glucosamine 2-epimerase (EC 5.1.3.14), encoded by BCPNCO_14710 or BCPNCO_15645.
- UDP-N-acetylglucosamine <-> UDP-N-acetyl-D-mannosamine in the cytosol. UDP-N-acetyl-D-glucosamine 2-epimerase (EC 5.1.3.14), encoded by BCPNCO_14710 or BCPNCO_15645.
- H2O + UDP-N-acetyl-D-mannosamine -> UDP + N-Acetyl-D-mannosamine in the cytosol. N-acetyl-D-mannosamine N-acetylmannosaminohydrolase (EC 5.1.3.14), encoded by BCPNCO_14710 or BCPNCO_15645.
- UDP-N-acetylglucosamine + Undecaprenylphosphate <-> UMP + Undecaprenyl diphospho N-acetyl-glucosamine in the cytosol. UDP-N-acetyl-D-glucosamine:undecaprenyl-phosphate N-acetyl-D-glucosamine phosphotransferase (EC 2.7.8.33), encoded by BCPNCO_14715.